Stanieria-Cyanosphaera (paromita98/RECONSTRUCTION-OF-GENOME-SCALE-METABOLIC-MODEL): (aminomethyl)phosphonate degradation
Organism: Stanieria cyanosphaera
6 reactions and 1 gene.

reaction | equation | compartment | EC | gene rule | PMID
rxn00001_c0: diphosphate phosphohydrolase | H2O + PPi => 2 Phosphate + H+ | cytosol | 3.6.1.1 | NC_019748_1_2192741_2193244 | -
rxn00106_c0: Triphosphate phosphohydrolase | H2O + Triphosphate => PPi + Phosphate + H+ | cytosol | 3.6.1.1 | NC_019748_1_2192741_2193244 | -
rxn00139_c0: AMP:diphosphate phospho-D-ribosyltransferase | PRPP + Adenine => PPi + H+ + AMP | cytosol | 2.4.2.7 | - | -
rxn00915_c0: GMP:diphosphate 5-phospho-alpha-D-ribosyltransferase | PRPP + Guanine => PPi + H+ + GMP | cytosol | 2.4.2.7 | - | -
rxn03039_c0: 1-(5'-Phosphoribosyl)-5-amino-4-imidazolecarboxamide:pyrophosphate phosphoribosyltransferase | PRPP + 5-Amino-4-imidazolecarboxyamide => PPi + H+ + AICAR | cytosol | 2.4.2.7 | - | -
rxn12778_c0: adenine phosphoribosyltransferase | PPi + H+ + AICAR <=> PRPP + C04051 | cytosol | 2.4.2.7 | - | -